Pathway: Methane metabolism - Helicobacter pylori F16
KEGG pathway hef00680
Organism: Helicobacter pylori F16 (Prokaryotes > Bacteria > Campylobacterota > Helicobacter)
The steps and any description are KEGG's general ones. This genome's genes are matched to them by orthology.
Class: Metabolism > Energy metabolism

Methane is metabolized principally by methanotrophs and methanogens in the global carbon cycle. Methanotrophs consume methane as the only source of carbon, while methanogens produce methane as a metabolic byproduct. Methylotrophs, which are microorganisms that can obtain energy for growth by oxidizing one-carbon compounds, such as methanol and methane, are situated between methanotrophs and methanogens. Methanogens can obtain energy for growth by converting a limited number of substrates to methane under anaerobic conditions. Three types of methanogenic pathways are known: CO2 to methane, methanol to methane, and acetate to methane. Methanogens use 2-mercaptoethanesulfonate (CoM; coenzyme M) as the terminal methyl carrier in methanogenesis and have four enzymes for CoM biosynthesis. Coenzyme B-Coenzyme M heterodisulfide reductase (Hdr), requiring for the final reaction steps of methanogenic pathway, is divided into two types: cytoplasmic HdrABC in most methanogens and membrane-bound HdrED in Methanosarcina species. In methanotrophs and methyltrophs methane is oxidized to form formaldehyde, which is at the diverging point for further oxidation to CO2 for energy source and assimilation for biosynthesis. There are three pathways that convert formaldehyde to C2 or C3 compounds: serine pathway, ribulose monophosphate pathway, and xylulose monophosphate pathway. The first two pathways are found in prokaryotes and the third is found in yeast. As a special case of methylotrophs, various amines can be used as carbon sources in trimethylamine metabolism.

## Serine biosynthesis, glycerate-3P => serine (module M00020, partly present)
1. 3-Phospho-D-glycerate => 3-Phosphonooxypyruvate. 3-Phospho-D-glycerate + NAD+ <=> 3-Phosphonooxypyruvate + NADH + H+ (R01513, EC 1.1.1.95). Catalysed by D-3-phosphoglycerate dehydrogenase / 2-oxoglutarate reductase: serA (HPF16_0999).
2. 3-Phosphonooxypyruvate => O-Phospho-L-serine. Reaction R04173. No gene is listed for this step.
3. O-Phospho-L-serine => L-Serine. O-Phospho-L-serine + H2O <=> L-Serine + Orthophosphate (R00582, EC 3.1.3.3). Catalysed by phosphoserine phosphatase: serB (HPF16_0661).

## Formaldehyde assimilation, xylulose monophosphate pathway (module M00344, partly present)
1. Formaldehyde => Glycerone. Reaction R01440. No gene is listed for this step.
2. Glycerone => Glycerone phosphate. Reaction R01011. No gene is listed for this step.
3. Glycerone phosphate <=> D-Fructose 1,6-bisphosphate. D-Fructose 1,6-bisphosphate <=> Glycerone phosphate + D-Glyceraldehyde 3-phosphate (R01068, EC 4.1.2.13). Catalysed by fructose-bisphosphate aldolase, class II: fba (HPF16_0184).
4. D-Fructose 1,6-bisphosphate => D-Fructose 6-phosphate. D-Fructose 1,6-bisphosphate + H2O <=> D-Fructose 6-phosphate + Orthophosphate (R00762, EC 3.1.3.11). Catalysed by fructose-1,6-bisphosphatase I: fbp (HPF16_1445).

## Further reactions
  Glycine => L-Serine. 5,10-Methylenetetrahydrofolate + Glycine + H2O <=> Tetrahydrofolate + L-Serine (R00945, EC 2.1.2.1). Catalysed by glycine hydroxymethyltransferase: glyA (HPF16_0191).
  2-Phospho-D-glycerate <=> Phosphoenolpyruvate. 2-Phospho-D-glycerate <=> Phosphoenolpyruvate + H2O (R00658, EC 4.2.1.11). Catalysed by enolase 1/2/3: eno (HPF16_0163).
  Acetate <=> Acetyl phosphate. ATP + Acetate <=> ADP + Acetyl phosphate (R00315, EC 2.7.2.1). Catalysed by acetate kinase: ackA (HPF16_0885).
  Acetyl phosphate <=> Acetyl-CoA. Acetyl-CoA + Orthophosphate <=> CoA + Acetyl phosphate (R00230, EC 2.3.1.8). Catalysed by phosphate acetyltransferase: pta (HPF16_0886).
  Acetate <=> Acetyl-CoA. ATP + Acetate + CoA <=> AMP + Diphosphate + Acetyl-CoA (R00235, EC 6.2.1.1). Catalysed by acetyl-CoA synthetase: acoE (HPF16_0406).
  L-Serine => 5,10-Methylenetetrahydromethanopterin. L-Serine + 5,6,7,8-Tetrahydromethanopterin <=> 5,10-Methylenetetrahydromethanopterin + Glycine + H2O (R09099, EC 2.1.2.1). Catalysed by glycine hydroxymethyltransferase: glyA.
  2-Phospho-D-glycerate <=> 3-Phospho-D-glycerate (R01518, EC 5.4.2.12). Catalysed by 2,3-bisphosphoglycerate-independent phosphoglycerate mutase: pgm (HPF16_0957).
  Acetyl-CoA => Pyruvate. 2 Reduced ferredoxin + Acetyl-CoA + CO2 + 2 H+ <=> 2 Oxidized ferredoxin + Pyruvate + CoA (R01196, EC 1.2.7.1). Catalysed by pyruvate ferredoxin oxidoreductase alpha subunit: porA (HPF16_1053); pyruvate ferredoxin oxidoreductase beta subunit: porB (HPF16_1054); pyruvate ferredoxin oxidoreductase delta subunit: porD (HPF16_1052); pyruvate ferredoxin oxidoreductase gamma subunit: porG (HPF16_1051).
  Pyruvate => Phosphoenolpyruvate. ATP + Pyruvate + H2O <=> AMP + Phosphoenolpyruvate + Orthophosphate (R00199, EC 2.7.9.2). Catalysed by pyruvate, water dikinase: ppsA (HPF16_0132).
